One subsystem of AraRoot (ssbio/AraRoot), a genome-scale metabolic model of Arabidopsis thaliana: 22 reactions and 25 genes.
The model file names no subsystems; reactions are grouped by the subsystem or pathway that their identifiers have in BiGG, VMH, KEGG or MetaCyc, so a group may be only a fragment of its pathway.

1. L-Phenylalanine(L-histidine):pyruvate aminotransferase
   L-Alanine + Phenylpyruvate → Pyruvate + L-Phenylalanine  (cytosol)

2. L-Phenylalanine ammonia-lyase
   L-Phenylalanine → NH3 + (E)-Cinnamate  (cytosol)

3. L-Phenylalanine(L-histidine):pyruvate aminotransferase
   L-Alanine + Phenylpyruvate → Pyruvate + L-Phenylalanine  (mitochondrion)

4. L-Phenylalanine(L-histidine):pyruvate aminotransferase
   L-Alanine + Phenylpyruvate → Pyruvate + L-Phenylalanine  (compartment x)

5. L-Phenylalanine:2-oxoglutarate aminotransferase
   L-Glutamate + Phenylpyruvate → 2-Oxoglutarate + L-Phenylalanine  (mitochondrion)
   Genes: ASP4 or HISN6B or AAT or TAT3 or ASP1 or AT4G23590 or AT4G28410 or AT4G28420 or ASP5 or HPA1 or ASP3 or ASP2 or AT5G36160 or TAT7

6. L-Phenylalanine:2-oxoglutarate aminotransferase
   L-Glutamate + Phenylpyruvate → 2-Oxoglutarate + L-Phenylalanine  (compartment p)
   Genes: ASP4 or HISN6B or AAT or TAT3 or ASP1 or AT4G23590 or AT4G28410 or AT4G28420 or ASP5 or HPA1 or ASP3 or ASP2 or AT5G36160 or TAT7

7. L-Phenylalanine carboxy-lyase
   L-Phenylalanine → CO2 + Phenethylamine  (compartment p)
   Genes: AAS

8. Phenethylamine:oxygen oxidoreductase (deaminating)
   H2O + O2 + Phenethylamine → H2O2 + NH3 + alpha-Tolualdehyde  (compartment p)
   Genes: AT1G31670 or AT1G31690 or AT1G31710 or CuAO1 or AT2G42490 or AT3G43670 or AT4G12290 or AO1

9. Phenylacetaldehyde:NAD+ oxidoreductase
   H2O + NAD + alpha-Tolualdehyde ⇌ H+ + NADH + 2-phenylacetate  (compartment p)

10. rxn03783
   H+ + NADH + O2 + 2-phenylacetate ⇌ H2O + NAD + 2-Hydroxyphenylacetate  (compartment p)

11. Phenylethylalcohol:NAD+ oxidoreductase
   H+ + NADH + alpha-Tolualdehyde → NAD + 2-phenylethanol  (compartment p)

12. rxn00970
   H+ + NADH + Acetate + 4-Hydroxybenzoate ⇌ NAD + 2 H2O + 4-Coumarate  (cytosol)

13. rxn00970
   H+ + NADH + Acetate + 4-Hydroxybenzoate ⇌ NAD + 2 H2O + 4-Coumarate  (mitochondrion)

14. rxn00970
   H+ + NADH + Acetate + 4-Hydroxybenzoate ⇌ NAD + 2 H2O + 4-Coumarate  (compartment p)

15. Phenylpyruvate:oxygen oxidoreductase (hydroxylating,decarboxylating)
   O2 + Phenylpyruvate → CO2 + 2-Hydroxyphenylacetate  (compartment p)
   Genes: PDS1

16. Phenylpyruvate carboxy-lyase
   Phenylpyruvate → CO2 + alpha-Tolualdehyde  (cytosol)

17. Phenylacetaldehyde:NAD+ oxidoreductase
   H2O + NAD + alpha-Tolualdehyde ⇌ H+ + NADH + 2-phenylacetate  (cytosol)

18. rxn03783
   H+ + NADH + O2 + 2-phenylacetate → H2O + NAD + 2-Hydroxyphenylacetate  (cytosol)

19. Phenylpyruvate carboxy-lyase
   Phenylpyruvate → CO2 + alpha-Tolualdehyde  (compartment p)

20. S-Adenosyl-L-methionine:caffeoyl-CoA 3-O-methyltransferase
   Caffeoyl-CoA + S-Adenosyl-L-methionine → Feruloyl-CoA + S-Adenosyl-homocysteine  (cytosol)

21. Phenylpyruvate:oxygen oxidoreductase (hydroxylating,decarboxylating)
   Phenylpyruvate + O2 → 2-Hydroxyphenylacetate + CO2  (cytosol)
   Genes: PDS1

22. rxn04073
   Phenylacetylglycine + CoA + H+ ⇌ Phenylacetyl-CoA + Glycine  (cytosol)
   Genes: CTF7

Genes: ASP4, HISN6B, AAT, TAT3, ASP1, AT4G23590, AT4G28410, AT4G28420, ASP5, HPA1, ASP3, ASP2, AT5G36160, TAT7, AAS, PDS1, AT1G31670, AT1G31690, AT1G31710, CuAO1, AT2G42490, AT3G43670, AT4G12290, AO1, CTF7

Subsystem: Phenylalanine metabolism